Geraniol degradation in Escherichia coli MP021017 11
Subsystem of AGORA2 Escherichia coli MP021017 11, a genome-scale metabolic model of Escherichia coli MP021017 11, version 2.01. It holds 4 reactions and 9 genes.

- Geranyl diphosphate + H2O ⇌ (3R)-Linalool + Diphosphate in the cytosol. geranyl-diphosphate diphosphate-lyase [(3R)-linalool-forming], encoded by WP_000424181.1 or ECMP02101711_RS18005.
- H2O + NAD+ + trans-Citral ⇌ Geranic acid + 2 H+ + NADH in the cytosol. geranial:NAD+ oxidoreductase, encoded by WP_001410637.1 or WP_001375360.1 or ECMP02101711_RS05155.
- 3-Hydroxy-5-methylhex-4-enoyl-CoA + NAD+ ⇌ 5-Methyl-3-oxo-4-hexenoyl-CoA + H+ + NADH in the cytosol. 3-hydroxy-5-methylhex-4-enoyl-CoA:NAD+ oxidoreductase, encoded by ECMP02101711_RS02980 or ECMP02101711_RS10890.
- 3-Hydroxy-3-(4-methylpent-3-en-1-yl)glutaryl-CoA ⇌ 7-Methyl-3-oxo-6-octenoyl-CoA + Acetate in the cytosol. 3-hydroxy-3-(4-methylpent-3-en-1-yl)glutaryl-CoA acetate-lyase, encoded by ECMP02101711_RS06120 or WP_000224714.1.